A KEGG organism pathway
Organism: Brucella abortus BDW (Prokaryotes > Bacteria > Alphaproteobacteria > Brucella)
The steps and any description are KEGG's general ones. This genome's genes are matched to them by orthology.

Reaction sequence 1 (genes listed for only part of it)
1. Hydroxyproline <=> cis-4-Hydroxy-D-proline (R03296, EC 5.1.1.8). Catalysed by 4-hydroxyproline epimerase: prpA (DK48_376).
2. cis-4-Hydroxy-D-proline => 1-Pyrroline-4-hydroxy-2-carboxylate. Reaction R11428. No gene is listed for this step.
3. 1-Pyrroline-4-hydroxy-2-carboxylate => 2,5-Dioxopentanoate. 1-Pyrroline-4-hydroxy-2-carboxylate + H2O <=> 2,5-Dioxopentanoate + Ammonia (R02280, EC 3.5.4.22). Catalysed by 1-pyrroline-4-hydroxy-2-carboxylate deaminase: dapA (DK48_2892).
4. 2,5-Dioxopentanoate => 2-Oxoglutarate. Reaction R00264. No gene is listed for this step.

Further reactions
  D-Ornithine <=> 5-Amino-2-oxopentanoic acid. D-Ornithine + 2-Oxo acid <=> 5-Amino-2-oxopentanoic acid + D-Amino acid (R02459, EC 2.6.1.21). Catalysed by D-alanine transaminase: DK48_2399.
  D-Arginine <=> 5-Guanidino-2-oxopentanoate. D-Arginine + 2-Oxo acid <=> 5-Guanidino-2-oxopentanoate + D-Amino acid (R02924, EC 2.6.1.21). Catalysed by D-alanine transaminase: DK48_2399.
  L-Alanine <=> D-Alanine (R00401, EC 5.1.1.1). Catalysed by alanine racemase: alr (DK48_2388).
  D-Alanine <=> Pyruvate. D-Alanine + 2-Oxoglutarate <=> Pyruvate + D-Glutamate (R01148, EC 2.6.1.21). Catalysed by D-alanine transaminase: DK48_2399.
  D-Alanine => D-Alanyl-D-alanine. ATP + 2 D-Alanine <=> ADP + Orthophosphate + D-Alanyl-D-alanine (R01150, EC 6.3.2.4). Catalysed by D-alanine-D-alanine ligase: DK48_708, ddlA (DK48_853).
  D-Alanine <=> Pyruvate. D-Amino acid + Pyruvate <=> 2-Oxo acid + D-Alanine (R01344, EC 2.6.1.21). Catalysed by D-alanine transaminase: DK48_2399.
  D-Glutamine => D-Glutamate. D-Glutamine + H2O <=> D-Glutamate + Ammonia (R01579, EC 3.5.1.2). Catalysed by glutaminase: glsA (DK48_2981); phosphoribosylformylglycinamidine synthase subunit PurQ / glutaminase: purQ (DK48_1264).
  D-Glutamate => UDP-N-acetylmuramoyl-L-alanyl-D-glutamate. ATP + UDP-N-acetylmuramoyl-L-alanine + D-Glutamate <=> ADP + Orthophosphate + UDP-N-acetylmuramoyl-L-alanyl-D-glutamate (R02783, EC 6.3.2.9). Catalysed by UDP-N-acetylmuramoylalanine--D-glutamate ligase: murD (DK48_703).
  N-Acetyl-D-glutamate <=> N-Acetyl-L-glutamate (R13097, EC 5.1.1.25). Catalysed by L-Ala-D/L-Glu epimerase / N-acetyl-D-glutamate racemase: DK48_1095.
  L-Glutamate <=> D-Glutamate (R00260, EC 5.1.1.3). Catalysed by glutamate racemase: murI (DK48_925).
  D-Phenylalanine => Phenylpyruvate. D-Phenylalanine + H2O + Quinone <=> Phenylpyruvate + Ammonia + Hydroquinone (R01374, EC 1.4.5.1). Catalysed by D-amino-acid dehydrogenase: DK48_2389.
  D-Phenylalanine <=> Phenylpyruvate. D-Phenylalanine + 2-Oxoglutarate <=> Phenylpyruvate + D-Glutamate (R01582, EC 2.6.1.21). Catalysed by D-alanine transaminase: DK48_2399.
  LL-2,6-Diaminoheptanedioate <=> meso-2,6-Diaminoheptanedioate (R02735, EC 5.1.1.7). Catalysed by diaminopimelate epimerase: dapF (DK48_247).
  meso-2,6-Diaminoheptanedioate => L-Lysine. meso-2,6-Diaminoheptanedioate <=> L-Lysine + CO2 (R00451, EC 4.1.1.20). Catalysed by diaminopimelate decarboxylase: lysA (DK48_200).
  D-Lysine => 6-Amino-2-oxohexanoate. D-Lysine + 2-Oxo acid <=> 6-Amino-2-oxohexanoate + D-Amino acid (R02851, EC 2.6.1.21). Catalysed by D-alanine transaminase: DK48_2399.

Name of this pathway: D-Amino acid metabolism - Brucella abortus BDW
KEGG pathway babb00470
Class: Metabolism > Metabolism of other amino acids
